L-ornithine biosynthesis II in an organism that the file does not name
Subsystem of halo_metacyc_kegg (Halo-GEM), a genome-scale metabolic model of an organism that the file does not name. It holds 4 reactions and 4 genes.

1. glutamate dehydrogenase (GLUTAMATE-DEHYDROGENASE-NADP+-RXN), EC 1.4.1.3
   L-glutamate + NAD(P)+ + H2O ⇌ 2-oxoglutarate + ammonium + NADH-P-OR-NOP + H+  (system)
   Genes: TD01GL000864

2. ornithine aminotransferase;ornithine delta-transaminase;ornithine delta-aminotransferase;ornithine-delta-aminotransferase (ORNITHINE-GLU-AMINOTRANSFERASE-RXN), EC 2.6.1.13
   2-oxoglutarate + L-ornithine ⇌ L-glutamate + L-glutamate-5-semialdehyde  (system)
   Genes: TD01GL002787

3. glutamate 5-kinase;gamma-glutamyl kinase (GLUTKIN-RXN), EC 2.7.2.11
   ATP + L-glutamate → ADP + gamma-L-glutamyl 5-phosphate  (system)
   Genes: TD01GL000301

4. glutamate-5-semialdehyde dehydrogenase;gamma-glutamyl phosphate reductase (GLUTSEMIALDEHYDROG-RXN), EC 1.2.1.41
   gamma-L-glutamyl 5-phosphate + NADPH + H+ → L-glutamate-5-semialdehyde + NADP+ + phosphate  (system)
   Genes: TD01GL001559

Genes: TD01GL000864, TD01GL001559, TD01GL002787, TD01GL000301